beta-Lactam resistance - Methylobacterium sp. DM1
KEGG pathway metd01501
Organism: Methylobacterium sp. DM1 (Prokaryotes > Bacteria > Alphaproteobacteria > Methylobacterium)
Derived from the reference map by orthology, which does not show that the pathway is active here.
Only part of this genome's gene assignments is listed here.
Class: Human Diseases > Drug resistance: antimicrobial

The beta-lactam antibiotics are the most widely used group of antibiotics, which exert their effect by interfering with the structural crosslinking of peptidoglycans in bacterial cell walls. Over the past decades, a rapid increase in the number of beta-lactam-resistant clinical isolates is observed. Bacterial resistance to beta-lactam antibiotics can be achieved by any of the following strategies: producing inactivating enzymes called beta-lactamases, altering the beta-lactam targets of penicillin-binding proteins (PBPs), reducing transport of beta-lactams into the periplasmic space via changes in porins, and using the mechanisms for exclusion of beta-lactams by way of efflux pumps. Resistance may result from intrinsic properties of organisms, through gene mutations, and through plasmid- and transposon-specified genes.

Interactions and regulation (reference wiring, genes placed by orthology):
- Key: -> activation, -| inhibition, => induced expression, =| repressed expression, --- binding, -+- dissociation, ..> indirect effect, -/- lost interaction, ... state change.
- C0214_08380 [ampC] -| beta-Lactam antibiotics
- beta-Lactam antibiotics -| C0214_03075 [mrcA] group (C0214_03075 [mrcA], C0214_03960 [mrcA], C0214_05340 [mrcA], C0214_20660 [mrcA], C0214_26150 [mrcA]); C0214_25470 [ftsI]; the complex of C0214_00310 [acrB] group (C0214_00310 [acrB], C0214_01715 [acrB], C0214_05715 [acrB], C0214_18330 [acrB], C0214_21135 [acrB], C0214_21620 [acrB], C0214_27265 [acrB]) + C0214_00305 [acrA] group (C0214_00305 [acrA], C0214_00490 [acrA], C0214_01710 [acrA], C0214_05720 [acrA], C0214_18335 [acrA], C0214_21130 [acrA], C0214_21615 [acrA]) + C0214_25750 [tolC]/C0214_14260 [oprM]
- beta-Lactam antibiotics -> C0214_22225 [ampG]; C0214_23420 [oppA]/C0214_23425 [oppB]/C0214_23430 [oppC] (indirect effect)
- C0214_23420 [oppA]/C0214_23425 [oppB]/C0214_23430 [oppC] -> C0214_18640 [nagZ] (indirect effect)
- C0214_22225 [ampG] -> C0214_18640 [nagZ] (indirect effect)

Genes:
- C0214_18640: beta-N-acetylhexosaminidase [K01207; EC 3.2.1.52]
- C0214_08380: class C beta-lactamase [K01467; EC 3.5.2.6]
- C0214_00305: efflux transporter periplasmic adaptor subunit [K03585]
- C0214_00490: efflux transporter periplasmic adaptor subunit [K03585]
- C0214_01710: efflux RND transporter periplasmic adaptor subunit [K03585]
- C0214_05720: efflux RND transporter periplasmic adaptor subunit [K03585]
- C0214_18335: efflux transporter periplasmic adaptor subunit [K03585]
- C0214_21130: efflux RND transporter periplasmic adaptor subunit [K03585]
- C0214_21615: efflux RND transporter periplasmic adaptor subunit [K03585]
- C0214_25470: penicillin-binding protein [K03587; EC 3.4.16.4]
- C0214_03075: penicillin-binding protein [K05366; EC 2.4.99.28, 3.4.16.4]
- C0214_03960: penicillin-binding protein [K05366; EC 2.4.99.28, 3.4.16.4]
- C0214_05340: glycosyl transferase [K05366; EC 2.4.99.28, 3.4.16.4]
- C0214_20660: penicillin-binding protein [K05366; EC 2.4.99.28, 3.4.16.4]
- C0214_26150: penicillin-binding protein [K05366; EC 2.4.99.28, 3.4.16.4]
- C0214_22225: AmpG family muropeptide MFS transporter [K08218]
- C0214_25750: channel protein TolC [K12340]
- C0214_23420: ABC transporter substrate-binding protein [K15580]
- C0214_23425: ABC transporter [K15581]
- C0214_23430: peptide ABC transporter permease [K15582]
- C0214_00310: multidrug efflux RND transporter permease subunit [K18138]
- C0214_01715: ABC transporter permease [K18138]
- C0214_05715: hydrophobe/amphiphile efflux-1 family RND transporter [K18138]
- C0214_18330: multidrug efflux RND transporter permease subunit [K18138]
- C0214_21135: RND transporter [K18138]
- C0214_21620: ABC transporter permease [K18138]
- C0214_27265: multidrug efflux RND transporter permease subunit [K18138]
- C0214_14260: RND transporter [K18139]
